cl2_transposed_filled_constrained (YahyaFarooqi/AntiGEM): Tyrosine, Tryptophan, and Phenylalanine Metabolism
Organism: Bacillus subtilis subsp. subtilis str. 168
12 reactions and 13 genes.
The model file names no subsystems; reactions are grouped by the subsystem or pathway that their identifiers have in BiGG, VMH, KEGG or MetaCyc, so a group may be only a fragment of its pathway.

1. 3-deoxy-D-arabino-heptulosonate 7-phosphate synthetase, EC 2.5.1.54
   D-Erythrose 4-phosphate + H2O + Phosphoenolpyruvate => 2-Dehydro-3-deoxy-D-arabino-heptonate 7-phosphate + Phosphate  (cytosol)
   Genes: aroX [BSU29750]
   Rhea 14718, 14719; KEGG R01826; MetaNetX MNXR97218

2. 3-dehydroquinate synthase, EC 4.2.3.4
   2-Dehydro-3-deoxy-D-arabino-heptonate 7-phosphate => 3-Dehydroquinate + Phosphate  (cytosol)
   Genes: aroB [BSU22700]
   Rhea 21968, 21970; KEGG R03083; MetaNetX MNXR97447

3. 3-dehydroquinate dehydratase, irreversible, EC 4.2.1.10
   3-Dehydroquinate <=> 3-Dehydroshikimate + H2O  (cytosol)
   Genes: aroC [BSU23080]
   Rhea 21099, 21097; KEGG R03084; MetaNetX MNXR97449

4. Shikimate dehydrogenase, EC 1.1.1.25, 1.1.1.282
   3-Dehydroshikimate + H+ + NADPH <=> NADP+ + Shikimate  (cytosol)
   Genes: aroE [BSU25660]
   Rhea 17739, 17738; KEGG R02413; MetaNetX MNXR104378

5. Shikimate kinase, EC 2.7.1.71
   ATP + Shikimate => ADP + H+ + Shikimate 5-phosphate  (cytosol)
   Genes: aroK [BSU03150]
   Rhea 13121, 13122; KEGG R02412; MetaNetX MNXR104379

6. 3-phosphoshikimate 1-carboxyvinyltransferase, EC 2.5.1.19
   Phosphoenolpyruvate + Shikimate 5-phosphate <=> 5-O-(1-Carboxyvinyl)-3-phosphoshikimate + Phosphate  (cytosol)
   Genes: aroA [BSU22600]
   Rhea 21259, 21257; KEGG R03460; MetaNetX MNXR103226

7. Chorismate synthase, EC 4.2.3.5
   5-O-(1-Carboxyvinyl)-3-phosphoshikimate => Chorismate + Phosphate  (cytosol)
   Genes: aroF [BSU22710]
   Rhea 21020, 21023; KEGG R01714; MetaNetX MNXR96709

8. Chorismate mutase, EC 5.4.99.5
   Chorismate => Prephenate  (cytosol)
   Genes: aroH [BSU22690] or thrR [BSU27910] or aroX [BSU29750]
   Rhea 13897, 13899; KEGG R01715; MetaNetX MNXR96708

9. Prephenate dehydrogenase, EC 1.3.1.12
   NAD+ + Prephenate => 3-(4-Hydroxyphenyl)pyruvate + CO2 + NADH  (cytosol)
   Genes: tyrA [BSU22610]
   Rhea 13872, 13870; KEGG R01728; MetaNetX MNXR103121

10. Tyrosine transaminase, EC 2.6.1.57, 2.6.1.5, 2.6.1.9, 2.6.1.1
   2-Oxoglutarate + L-Tyrosine <=> 3-(4-Hydroxyphenyl)pyruvate + L-Glutamate  (cytosol)
   Genes: hisC [BSU22620] or hisH [BSU34890]
   Rhea 15094, 15096; KEGG R00734; MetaNetX MNXR105000

11. Phenylalanine transaminase, EC 2.6.1.57, 2.6.1.5, 2.6.1.9, 2.6.1.1
   2-Oxoglutarate + L-Phenylalanine <=> L-Glutamate + Phenylpyruvate  (cytosol)
   Genes: hisC [BSU22620] or hisH [BSU34890]
   Rhea 25153, 25155; KEGG R00694; MetaNetX MNXR126234

12. Prephenate dehydratase, EC 4.2.1.91, 4.2.1.51
   H+ + Prephenate => CO2 + H2O + Phenylpyruvate  (cytosol)
   Genes: pheA [BSU27900]
   Rhea 21648, 21649; KEGG R01373; MetaNetX MNXR126086